One subsystem of Path2Models BMID000000142387, a genome-scale metabolic model of Spirochaeta africana (strain ATCC 700263 / DSM 8902 / Z-7692): 17 reactions and 25 genes.
The model assigns no subsystems; reactions are grouped by the KEGG pathway of their KEGG reaction, so a group may be only a fragment of its pathway. Arrows are two-way because the pipeline did not curate directions.

1. D-fructose-1,6-bisphosphate D-glyceraldehyde-3-phosphate-lyase (glycerone-phosphate-forming), EC 4.1.2.13
   D-fructofuranose 1,6-bisphosphate(4-) <-> D-glyceraldehyde 3-phosphate + glycerone phosphate  (intracellular)
   Genes: Spiaf_0622
   KEGG R01068, R01070

2. ATP:D-fructose-6-phosphate 1-phosphotransferase, EC 2.7.1.11
   H(+) + D-fructofuranose 1,6-bisphosphate(4-) + ADP <-> ATP + beta-D-fructofuranose 6-phosphate(2-)  (intracellular)
   Genes: Spiaf_0482 or Spiaf_2436
   KEGG R00756, R04779

3. D-Fructose-1,6-bisphosphate 1-phosphohydrolase, EC 3.1.3.11
   H2O + D-fructofuranose 1,6-bisphosphate(4-) <-> beta-D-fructofuranose 6-phosphate(2-) + phosphate  (intracellular)
   Genes: Spiaf_0482 or Spiaf_2436
   KEGG R00762, R04780

4. 3-Phosphoserine:2-oxoglutarate aminotransferase, EC 2.6.1.52
   2-oxoglutarate + O-phospho-L-serine <-> 3-phospho-hydroxypyruvate + L-glutamate  (intracellular)
   Genes: Spiaf_2701
   KEGG R04173

5. 3-Phospho-D-glycerate:NAD+ 2-oxidoreductase, EC 1.1.1.95
   H(+) + NADH(2-) + 3-phospho-hydroxypyruvate <-> 3-phospho-D-glycerate + NAD(+)  (intracellular)
   Genes: Spiaf_2706
   KEGG R01513

6. 2-Phospho-D-glycerate 2,3-phosphomutase, EC 5.4.2.1, 5.4.2.4
   3-phospho-D-glycerate <-> 2-phospho-D-glycerate  (intracellular)
   Genes: Spiaf_0526 or Spiaf_1156 or Spiaf_2755
   KEGG R01518

7. 2-phospho-D-glycerate hydro-lyase (phosphoenolpyruvate-forming), EC 4.2.1.11
   H2O + phosphoenolpyruvate <-> 2-phospho-D-glycerate  (intracellular)
   Genes: Spiaf_0670
   KEGG R00658

8. O-phospho-L-serine phosphohydrolase, EC 3.1.3.2, 3.1.3.26, 3.1.3.3, 3.1.3.8
   H2O + O-phospho-L-serine <-> L-serine + phosphate  (intracellular)
   Genes: Spiaf_1783 or Spiaf_2654
   KEGG R00582

9. 5,10-Methylenetetrahydrofolate:glycine hydroxymethyltransferase, EC 2.1.2.1
   (6R)-5,10-methylenetetrahydrofolate + H2O + glycine <-> L-serine + (6S)-5,6,7,8-tetrahydrofolate  (intracellular)
   Genes: Spiaf_2484
   KEGG R00945

10. 5,10-methylenetetrahydromethanopterin:glycine hydroxymethyltransferase, EC 2.1.2.-, 2.1.2.1
   H2O + glycine + 5,10-methylenetetrahydromethanopterin(3-) <-> L-serine + 5,6,7,8-tetrahydromethanopterin(3-)  (intracellular)
   Genes: Spiaf_2484
   KEGG R09099

11. carbon monoxide dehydrogenase/acetyl-CoA synthase (CODH/ACS), EC 1.2.7.4, 1.2.99.2, 2.1.1.245, 2.3.1.-, 2.3.1.169
   H(+) + acetyl-CoA(4-) + 5,6,7,8-tetrahydromethanopterin(3-) <-> CoA + 5-methyl-5,6,7,8-tetrahydromethanopterin + carbon monoxide(1+)  (intracellular)
   Genes: Spiaf_2223
   KEGG R09096

12. L-Serine:glyoxylate aminotransferase, EC 2.6.1.45
   L-serine + glyoxylate <-> glycine + 3-hydroxypyruvate  (intracellular)
   Genes: Spiaf_2484
   KEGG R00588

13. acetyl-CoA:phosphate acetyltransferase, EC 2.3.1.8
   CoA + acetyl phosphate(2-) <-> acetyl-CoA(4-) + phosphate  (intracellular)
   Genes: Spiaf_2203
   KEGG R00230

14. pyruvate:ferredoxin 2-oxidoreductase (CoA-acetylating), EC 1.2.7.-, 1.2.7.1
   H(+) + CO(2) + reduced ferredoxin + acetyl-CoA(4-) <-> CoA + oxidized ferredoxin + pyruvate  (intracellular)
   Genes: Spiaf_0773 or Spiaf_1800 or Spiaf_1801 or Spiaf_1802 or Spiaf_1803 or Spiaf_2421 or Spiaf_0538
   KEGG R01196

15. ATP:pyruvate,water phosphotransferase, EC 2.7.9.2
   H2O + pyruvate + ATP <-> 2 H(+) + AMP + phosphoenolpyruvate + phosphate  (intracellular)
   Genes: Spiaf_2001
   KEGG R00199

16. phosphate:oxaloacetate carboxy-lyase (adding phosphate;phosphoenolpyruvate-forming), EC 4.1.1.31
   H(+) + oxaloacetate + phosphate <-> CO(2) + H2O + phosphoenolpyruvate  (intracellular)
   Genes: Spiaf_0824
   KEGG R00345

17. ATP:acetate phosphotransferase, EC 2.7.2.1, 2.7.2.15
   acetyl phosphate(2-) + ADP <-> acetate + ATP  (intracellular)
   Genes: Spiaf_1162 or Spiaf_2497
   KEGG R00315

Genes: Spiaf_0622, Spiaf_0670, Spiaf_0526, Spiaf_1156, Spiaf_2755, Spiaf_0482, Spiaf_2436, Spiaf_2706, Spiaf_2701, Spiaf_1783, Spiaf_2654, Spiaf_2484, Spiaf_2203, Spiaf_1162, Spiaf_2497, Spiaf_0824, Spiaf_2223, Spiaf_0773, Spiaf_1800, Spiaf_1801, Spiaf_1802, Spiaf_1803, Spiaf_2421, Spiaf_0538, Spiaf_2001

Subsystem: Methane metabolism